One subsystem of AGORA2 Lachnoclostridium nov ERR1204062, a genome-scale metabolic model of Lachnoclostridium nov ERR1204062, version 2.01: 15 reactions and 17 genes.
Reactions are grouped by the subsystem they have in other AGORA2 strains.

1. Deoxyribokinase, EC 2.7.1.15
   ATP + 2-deoxy-D-ribose => 2-deoxy-D-ribose 5-phosphate(2-) + ADP + H+  (cytoplasm)
   Genes: ERR1204062.contigs.RAST.CDS.2686 or ERR1204062.contigs.RAST.CDS.2677

2. 2-Deoxy-D-ribose-5-phosphate acetaldehyde-lyase, EC 4.1.2.4
   2-deoxy-D-ribose 5-phosphate(2-) <=> Acetaldehyde + Glyceraldehyde 3-phosphate  (cytoplasm)
   Genes: ERR1204062.contigs.RAST.CDS.3424

3. 2-dehydro-3-deoxy-D-gluconate-6-phosphate, EC 4.1.2.14
   2-Dehydro-3-deoxy-D-gluconate 6-phosphate <=> Glyceraldehyde 3-phosphate + Pyruvate  (cytoplasm)
   Genes: ERR1204062.contigs.RAST.CDS.2034 and ERR1204062.contigs.RAST.CDS.2034

4. Transaldolase, EC 2.2.1.2
   Glyceraldehyde 3-phosphate + Sedoheptulose 7-phosphate <=> D-Erythrose 4-phosphate + D-Fructose 6-phosphate  (cytoplasm)
   Genes: ERR1204062.contigs.RAST.CDS.2674

5. Sedoheptulose 1,7-bisphosphate D-glyceraldehyde-3-phosphate-lyase, EC 4.1.2.13
   Sedoheptulose 1,7-bisphosphate <=> Dihydroxyacetone phosphate + D-Erythrose 4-phosphate  (cytoplasm)
   Genes: ERR1204062.contigs.RAST.CDS.896

6. Transketolase, EC 2.2.1.1
   D-Erythrose 4-phosphate + D-xylulose 5-phosphate(2-) <=> D-Fructose 6-phosphate + Glyceraldehyde 3-phosphate  (cytoplasm)
   Genes: ERR1204062.contigs.RAST.CDS.1106

7. Transketolase, EC 2.2.1.1
   alpha-D-Ribose 5-phosphate + D-xylulose 5-phosphate(2-) <=> Glyceraldehyde 3-phosphate + Sedoheptulose 7-phosphate  (cytoplasm)
   Genes: ERR1204062.contigs.RAST.CDS.1106

8. ATPSedoheptulose 7-phosphate 1-phosphotransferase, EC 2.7.1.11
   ATP + Sedoheptulose 7-phosphate => ADP + H+ + Sedoheptulose 1,7-bisphosphate  (cytoplasm)
   Genes: ERR1204062.contigs.RAST.CDS.1017 or ERR1204062.contigs.RAST.CDS.1163 or ERR1204062.contigs.RAST.CDS.1463 or ERR1204062.contigs.RAST.CDS.1050

9. 2-Deoxy-D-Ribose 1-Phosphate 1, 5-Phosphomutase Ec:5.4.2.7
   2-Deoxy-D-ribose 1-phosphate <=> 2-deoxy-D-ribose 5-phosphate(2-)  (cytoplasm)
   Genes: ERR1204062.contigs.RAST.CDS.3425

10. 6-Phosphogluconolactonase, EC 3.1.1.31
   6-phospho-D-glucono-1,5-lactone + H2O => 6-Phospho-D-gluconate + H+  (cytoplasm)
   Genes: ERR1204062.contigs.RAST.CDS.2956

11. Phosphopentomutase, EC 5.4.2.-, 5.4.2.2, 5.4.2.7
   alpha-D-Ribose 1-phosphate <=> alpha-D-Ribose 5-phosphate  (cytoplasm)
   Genes: ERR1204062.contigs.RAST.CDS.3425

12. Phosphoribosylpyrophosphate Synthetase, EC 2.7.6.1
   ATP + alpha-D-Ribose 5-phosphate <=> AMP + H+ + 5-Phospho-alpha-D-ribose 1-diphosphate  (cytoplasm)
   Genes: ERR1204062.contigs.RAST.CDS.1998 or ERR1204062.contigs.RAST.CDS.1899

13. Ribose-5-Phosphate Isomerase, EC 5.3.1.6
   alpha-D-Ribose 5-phosphate <=> D-ribulose 5-phosphate(2-)  (cytoplasm)
   Genes: ERR1204062.contigs.RAST.CDS.2958

14. Ribulose 5-Phosphate 3-Epimerase, EC 5.1.3.1
   D-ribulose 5-phosphate(2-) <=> D-xylulose 5-phosphate(2-)  (cytoplasm)
   Genes: ERR1204062.contigs.RAST.CDS.3154

15. Ribokinase, EC 2.7.1.15
   ATP + D-ribose => ADP + H+ + alpha-D-Ribose 5-phosphate  (cytoplasm)
   Genes: ERR1204062.contigs.RAST.CDS.2677 or ERR1204062.contigs.RAST.CDS.2686

Subsystem: Pentose phosphate pathway